EMBL GEMs Intestinibacter bartlettii DSM 16795: Energy Metabolism
Organism: Intestinibacter bartlettii DSM 16795
6 reactions and 7 genes.
The model file names no subsystems; reactions are grouped by the subsystem or pathway that their identifiers have in BiGG, VMH, KEGG or MetaCyc, so a group may be only a fragment of its pathway.

- 2 Fe3+ [extracellular space] + Ubiquinol [cytosol] → 2 Fe2+ [extracellular space] + 2 H+ [extracellular space] + Ubiquinone [cytosol]. Quinon:iron(III) oxidoreductase, no gene assigned.
- 3 H+ [cytosol] + NADH [cytosol] + Ubiquinone [cytosol] → NAD+ [cytosol] + 2 H+ [extracellular space] + Ubiquinol [cytosol]. NADH dehydrogenase, encoded by NQ514_RS08780.
- 3 H+ + NADH + Ferredoxin (reduced form 4:2) → 2 H2 + NAD+ + Ferredoxin (oxidized form 4:2) in the cytosol. Ferredoxin NADH linked hydrogenase, encoded by NQ514_RS03045 and NQ514_RS03050 and NQ514_RS03055.
- 2 H2 + NADP+ + Ferredoxin (oxidized form 4:2) ⇌ 3 H+ + NADPH + Ferredoxin (reduced form 4:2) in the cytosol. Ferredoxin NADPH linked hydrogenase, encoded by NQ514_RS03045 and NQ514_RS03050 and NQ514_RS03055.
- NADH + 2 Rubredoxin oxidized → H+ + NAD+ + 2 Rubredoxin reduced in the cytosol. Rubredoxin oxidoreductase, encoded by NQ514_RS08670 and NQ514_RS04325.
- 4 H+ + O2 + 4 Rubredoxin reduced → 2 H2O + 4 Rubredoxin oxidized in the cytosol. Rubredoxin oxygen reductase, encoded by NQ514_RS08670 and NQ514_RS11515.